Path2Models BMID000000140397: Ether lipid metabolism
Organism: Edwardsiella tarda (strain EIB202)
4 reactions and 1 gene.
The model assigns no subsystems; reactions are grouped by the KEGG pathway of their KEGG reaction, so a group may be only a fragment of its pathway. Arrows are two-way because the pipeline did not curate directions.

- 1-alkyl-sn-glycero-3-phosphocholine + fatty acid anion ⇌ 2-acyl-1-alkyl-sn-glycero-3-phosphocholine + H2O in the intracellular. Plasmanylcholine 2-acylhydrolase (EC 3.1.1.4), encoded by ETAE_0130. KEGG R07387.
- 1-alkyl-sn-glycero-3-phosphocholine + acyl-CoA ⇌ CoA + 2-acyl-1-alkyl-sn-glycero-3-phosphocholine in the intracellular. Acyl-CoA:1-alkyl-sn-glycero-3-phosphocholine O-acyltransferase (EC 2.3.1.23, 2.3.1.63), encoded by ETAE_0130. KEGG R03438.
- 1-(alk-1-enyl)-sn-glycero-3-phosphoethanolamine + fatty acid anion ⇌ 1-(alk-1-enyl)-2-acyl-sn-glycero-3-phosphoethanolamine + H2O in the intracellular. Plasmenylethanolamine 2-acylhydrolase (EC 3.1.1.4), encoded by ETAE_0130. KEGG R07379.
- CoA + 1-(alk-1-enyl)-2-acyl-sn-glycero-3-phosphoethanolamine ⇌ acyl-CoA + 1-(alk-1-enyl)-sn-glycero-3-phosphoethanolamine in the intracellular. Acyl-CoA:1-alkenylglycerophosphoethanolamine O-acyltransferase (EC 2.3.1.121), encoded by ETAE_0130. KEGG R04413.